A KEGG organism pathway
Organism: Diaphorobacter limosus (Prokaryotes > Bacteria > Betaproteobacteria > Diaphorobacter)
Genes are placed on KEGG's reference pathway by orthology. The organism may not use every step.

Reaction sequence 1:
Step 1: ADP => dADP. dADP + Thioredoxin disulfide + H2O <=> Thioredoxin + ADP (R02017, EC 1.17.4.1). Catalysed by ribonucleoside-diphosphate reductase alpha chain: P4826_09210, P4826_10880; ribonucleoside-diphosphate reductase beta chain: P4826_09215.
Step 2: dADP <=> dATP. ATP + dADP <=> ADP + dATP (R01137, EC 2.7.4.6). Catalysed by nucleoside-diphosphate kinase: ndk (P4826_00085).
Step 3: New starting compound: GDP => dGDP. dGDP + Thioredoxin disulfide + H2O <=> GDP + Thioredoxin (R02019, EC 1.17.4.1). Catalysed by ribonucleoside-diphosphate reductase alpha chain: P4826_09210, P4826_10880; ribonucleoside-diphosphate reductase beta chain: P4826_09215.
Step 4: dGDP <=> dGTP. ATP + dGDP <=> ADP + dGTP (R01857, EC 2.7.4.6). Catalysed by nucleoside-diphosphate kinase: ndk.
Step 5: New starting compound: CDP => dCDP. dCDP + Thioredoxin disulfide + H2O <=> Thioredoxin + CDP (R02024, EC 1.17.4.1). Catalysed by ribonucleoside-diphosphate reductase alpha chain: P4826_09210, P4826_10880; ribonucleoside-diphosphate reductase beta chain: P4826_09215.
Step 6: dCDP <=> dCTP. ATP + dCDP <=> ADP + dCTP (R02326, EC 2.7.4.6). Catalysed by nucleoside-diphosphate kinase: ndk.
Step 7: New starting compound: UDP <=> dUDP. dUDP + Thioredoxin disulfide + H2O <=> Thioredoxin + UDP (R02018, EC 1.17.4.1). Catalysed by ribonucleoside-diphosphate reductase alpha chain: P4826_09210, P4826_10880; ribonucleoside-diphosphate reductase beta chain: P4826_09215.
Step 8: dUDP <=> dUTP. ATP + dUDP <=> ADP + dUTP (R02331, EC 2.7.4.6). Catalysed by nucleoside-diphosphate kinase: ndk.

Reaction sequence 2:
Step 1: UDP <=> dUDP. Reaction R02018 (P4826_09210, P4826_10880, P4826_09215), as in step 7 of reaction sequence 1.
Step 2: dUDP <=> dUTP. Reaction R02331 (ndk), as in step 8 of reaction sequence 1.
Step 3: dUTP => dUMP. dUTP + H2O <=> dUMP + Diphosphate (R02100, EC 3.6.1.23). Catalysed by dUTP diphosphatase: dut (P4826_17845).
Step 4: dUMP => dTMP. dUMP + 5,10-Methylenetetrahydrofolate <=> Dihydrofolate + dTMP (R02101, EC 2.1.1.45). Catalysed by thymidylate synthase: P4826_00320.
Step 5: dTMP => dTDP. ATP + dTMP <=> ADP + dTDP (R02094, EC 2.7.4.9). Catalysed by dTMP kinase: tmk (P4826_04735).
Step 6: dTDP <=> dTTP. ATP + dTDP <=> ADP + dTTP (R02093, EC 2.7.4.6). Catalysed by nucleoside-diphosphate kinase: ndk.

Reaction sequence 3:
Step 1: IMP => Xanthosine 5'-phosphate. IMP + NAD+ + H2O <=> Xanthosine 5'-phosphate + NADH + H+ (R01130, EC 1.1.1.205). Catalysed by IMP dehydrogenase: guaB (P4826_06375).
Step 2: Xanthosine 5'-phosphate => GMP. ATP + Xanthosine 5'-phosphate + Ammonia <=> AMP + Diphosphate + GMP (R01230, EC 6.3.5.2). Catalysed by GMP synthase (glutamine-hydrolysing): guaA (P4826_06370). Alternatively: ATP + Xanthosine 5'-phosphate + L-Glutamine + H2O <=> AMP + Diphosphate + GMP + L-Glutamate (R01231, EC 6.3.5.2). Catalysed by GMP synthase (glutamine-hydrolysing): guaA.
Step 3: GMP <=> GDP. ATP + GMP <=> ADP + GDP (R00332, EC 2.7.4.8). Catalysed by guanylate kinase: gmk (P4826_17540).
Step 4: GDP <=> GTP. ATP + GDP <=> ADP + GTP (R00330, EC 2.7.4.6). Catalysed by nucleoside-diphosphate kinase: ndk.

Reaction sequence 4:
Step 1: UMP <=> UDP. ATP + UMP <=> ADP + UDP (R00158, EC 2.7.4.22). Catalysed by uridylate kinase: pyrH (P4826_01530).
Step 2: UDP <=> UTP. ATP + UDP <=> ADP + UTP (R00156, EC 2.7.4.6). Catalysed by nucleoside-diphosphate kinase: ndk.
Step 3: UTP => CTP. ATP + UTP + Ammonia <=> ADP + Orthophosphate + CTP (R00571, EC 6.3.4.2). Catalysed by CTP synthase: P4826_17830. Alternatively: ATP + UTP + L-Glutamine + H2O <=> ADP + Orthophosphate + CTP + L-Glutamate (R00573, EC 6.3.4.2). Catalysed by CTP synthase: P4826_17830.
Step 4: CTP <=> CDP. ATP + CDP <=> ADP + CTP (R00570, EC 2.7.4.6). Catalysed by nucleoside-diphosphate kinase: ndk.

Reaction sequence 5 (genes listed for only part of it):
Step 1: AMP => IMP. Reaction R00181. No gene is listed for this step.
Step 2: IMP => Inosine. IMP + H2O <=> Inosine + Orthophosphate (R01126, EC 3.1.3.5). Catalysed by 5'-nucleotidase: P4826_16400; 5'/3'-nucleotidase: surE (P4826_00055).
Step 3: From the substrate of step 1: AMP => Adenosine. AMP + H2O <=> Adenosine + Orthophosphate (R00183, EC 3.1.3.5). Catalysed by 5'-nucleotidase: P4826_16400; 5'/3'-nucleotidase: surE.
Step 4: Adenosine => Inosine. Adenosine + H2O <=> Inosine + Ammonia (R01560, EC 3.5.4.4). Catalysed by purine-nucleoside/S-methyl-5'-thioadenosine phosphorylase / adenosine deaminase: pgeF (P4826_04225).
Step 5: Inosine <=> Hypoxanthine. Inosine + Orthophosphate <=> Hypoxanthine + alpha-D-Ribose 1-phosphate (R01863, EC 2.4.2.1). Catalysed by purine-nucleoside/S-methyl-5'-thioadenosine phosphorylase / adenosine deaminase: pgeF; purine/pyrimidine-nucleoside phosphorylase: P4826_01765.
Step 6: Hypoxanthine => Xanthine. Hypoxanthine + NAD+ + H2O <=> Xanthine + NADH + H+ (R01768, EC 1.17.1.4). Catalysed by xanthine dehydrogenase small subunit: xdhA (P4826_17735); xanthine dehydrogenase large subunit: xdhB (P4826_17730).
Step 7: Xanthine => Urate. Xanthine + NAD+ + H2O <=> Urate + NADH + H+ (R02103, EC 1.17.1.4). Catalysed by xanthine dehydrogenase small subunit: xdhA; xanthine dehydrogenase large subunit: xdhB.

Reaction sequence 6:
Step 1: IMP => N6-(1,2-Dicarboxyethyl)-AMP. GTP + IMP + L-Aspartate <=> GDP + Orthophosphate + N6-(1,2-Dicarboxyethyl)-AMP (R01135, EC 6.3.4.4). Catalysed by adenylosuccinate synthase: P4826_00160.
Step 2: N6-(1,2-Dicarboxyethyl)-AMP => AMP. N6-(1,2-Dicarboxyethyl)-AMP <=> Fumarate + AMP (R01083, EC 4.3.2.2). Catalysed by adenylosuccinate lyase: purB (P4826_13805).
Step 3: AMP <=> ADP. ATP + AMP <=> 2 ADP (R00127, EC 2.7.4.3). Catalysed by adenylate kinase: adk (P4826_05575).
Step 4: ADP <=> ATP. ATP + NDP <=> ADP + Nucleoside triphosphate (R00331, EC 2.7.4.6). Catalysed by nucleoside-diphosphate kinase: ndk.

Reaction sequence 7:
Step 1: GMP => Guanosine. GMP + H2O <=> Guanosine + Orthophosphate (R01227, EC 3.1.3.5). Catalysed by 5'-nucleotidase: P4826_16400; 5'/3'-nucleotidase: surE.
Step 2: Guanosine <=> Guanine. Guanosine + Orthophosphate <=> Guanine + alpha-D-Ribose 1-phosphate (R02147, EC 2.4.2.1). Catalysed by purine-nucleoside/S-methyl-5'-thioadenosine phosphorylase / adenosine deaminase: pgeF; purine/pyrimidine-nucleoside phosphorylase: P4826_01765.
Step 3: Guanine => Xanthine. Guanine + H2O <=> Xanthine + Ammonia (R01676, EC 3.5.4.3). Catalysed by guanine deaminase: guaD (P4826_17715).
Step 4: Xanthine => Urate. Reaction R02103 (xdhA, xdhB), as in step 7 of reaction sequence 5.

Further reactions:
- AMP => Adenine. AMP + H2O <=> Adenine + D-Ribose 5-phosphate (R00182, EC 3.2.2.4). Catalysed by AMP nucleosidase: P4826_10460.
- Adenine <=> AMP. AMP + Diphosphate <=> Adenine + 5-Phospho-alpha-D-ribose 1-diphosphate (R00190, EC 2.4.2.7). Catalysed by adenine phosphoribosyltransferase: P4826_13170.
- Adenine => Hypoxanthine. Adenine + H2O <=> Hypoxanthine + Ammonia (R01244, EC 3.5.4.2). Catalysed by adenine deaminase: P4826_07055.
- GMP => IMP. IMP + Ammonia + NADP+ <=> GMP + NADPH + H+ (R01134, EC 1.7.1.7). Catalysed by GMP reductase: P4826_18655.
- dGTP => Deoxyguanosine. dGTP + H2O <=> Deoxyguanosine + Triphosphate (R01856, EC 3.1.5.1). Catalysed by dGTPase: P4826_16590.
- dGMP => Deoxyguanosine. dGMP + H2O <=> Deoxyguanosine + Orthophosphate (R01968, EC 3.1.3.5). Catalysed by 5'-nucleotidase: P4826_16400; 5'/3'-nucleotidase: surE.
- dGMP <=> dGDP. ATP + dGMP <=> ADP + dGDP (R02090, EC 2.7.4.8). Catalysed by guanylate kinase: gmk.
- Uracil => UMP. UMP + Diphosphate <=> Uracil + 5-Phospho-alpha-D-ribose 1-diphosphate (R00966, EC 2.4.2.9). Catalysed by uracil phosphoribosyltransferase: upp (P4826_05980); pyrimidine operon attenuation protein / uracil phosphoribosyltransferase: pyrR (P4826_09000).
- UMP => Uridine. UMP + H2O <=> Uridine + Orthophosphate (R00963, EC 3.1.3.5). Catalysed by 5'-nucleotidase: P4826_16400; 5'/3'-nucleotidase: surE.
- Uridine <=> Uracil. Uridine + Orthophosphate <=> Uracil + alpha-D-Ribose 1-phosphate (R01876, EC 2.4.2.2). Catalysed by purine/pyrimidine-nucleoside phosphorylase: P4826_01765.
- CMP => Cytidine. CMP + H2O <=> Cytidine + Orthophosphate (R00511, EC 3.1.3.5). Catalysed by 5'-nucleotidase: P4826_16400; 5'/3'-nucleotidase: surE.
- Cytidine <=> Cytosine. Cytidine + Orthophosphate <=> Cytosine + alpha-D-Ribose 1-phosphate (R02296, EC 2.4.2.2). Catalysed by purine/pyrimidine-nucleoside phosphorylase: P4826_01765.
- dUMP => dUDP. ATP + dUMP <=> ADP + dUDP (R02098, EC 2.7.4.9). Catalysed by dTMP kinase: tmk.
- dUMP => Deoxyuridine. dUMP + H2O <=> Deoxyuridine + Orthophosphate (R02102, EC 3.1.3.5). Catalysed by 5'-nucleotidase: P4826_16400; 5'/3'-nucleotidase: surE.
- dCMP => Deoxycytidine. dCMP + H2O <=> Deoxycytidine + Orthophosphate (R01664, EC 3.1.3.5). Catalysed by 5'-nucleotidase: P4826_16400; 5'/3'-nucleotidase: surE.
- dCTP => dUTP. dCTP + H2O <=> dUTP + Ammonia (R02325, EC 3.5.4.13). Catalysed by dCTP deaminase: dcd (P4826_07235).
- dTMP => Thymidine. dTMP + H2O <=> Thymidine + Orthophosphate (R01569, EC 3.1.3.5). Catalysed by 5'-nucleotidase: P4826_16400; 5'/3'-nucleotidase: surE.
- Thymidine <=> Thymine. Thymidine + Orthophosphate <=> Thymine + 2-Deoxy-D-ribose 1-phosphate (R01570, EC 2.4.2.2). Catalysed by purine/pyrimidine-nucleoside phosphorylase: P4826_01765.
- dTTP => dTMP. dTTP + H2O <=> dTMP + Diphosphate (R11323, EC 3.6.1.-). Catalysed by nucleoside triphosphate pyrophosphatase: P4826_05940.
- Adenosine <=> AMP. ATP + Adenosine <=> ADP + AMP (R00185, EC 2.7.1.20). Catalysed by adenosine kinase: P4826_09225.
- Adenosine <=> Adenine. Adenosine + Orthophosphate <=> Adenine + alpha-D-Ribose 1-phosphate (R01561, EC 2.4.2.1). Catalysed by purine-nucleoside/S-methyl-5'-thioadenosine phosphorylase / adenosine deaminase: pgeF; purine/pyrimidine-nucleoside phosphorylase: P4826_01765.
- Xanthosine 5'-phosphate => Xanthosine. Xanthosine 5'-phosphate + H2O <=> Xanthosine + Orthophosphate (R02719, EC 3.1.3.5). Catalysed by 5'-nucleotidase: P4826_16400; 5'/3'-nucleotidase: surE.
- Xanthosine <=> Xanthine. Xanthosine + Orthophosphate <=> Xanthine + alpha-D-Ribose 1-phosphate (R02297, EC 2.4.2.1). Catalysed by purine/pyrimidine-nucleoside phosphorylase: P4826_01765.
- UTP => UMP. UTP + H2O <=> UMP + Diphosphate (R00662, EC 3.6.1.-). Catalysed by nucleoside triphosphate pyrophosphatase: P4826_05940.
- CTP => CMP. CTP + H2O <=> CMP + Diphosphate (R00515, EC 3.6.1.-). Catalysed by nucleoside triphosphate pyrophosphatase: P4826_05940.
- XTP => Xanthosine 5'-phosphate. XTP + H2O <=> Xanthosine 5'-phosphate + Diphosphate (R02720, EC 3.6.1.66). Catalysed by XTP/dITP diphosphohydrolase: rdgB (P4826_17515).
- dIDP <=> dITP. ATP + dIDP <=> ADP + dITP (R03530, EC 2.7.4.6). Catalysed by nucleoside-diphosphate kinase: ndk.
- dITP => 2'-Deoxyinosine 5'-phosphate. dITP + H2O <=> 2'-Deoxyinosine 5'-phosphate + Diphosphate (R03531, EC 3.6.1.66). Catalysed by XTP/dITP diphosphohydrolase: rdgB.
- 2'-Deoxyinosine 5'-phosphate => Deoxyinosine. 2'-Deoxyinosine 5'-phosphate + H2O <=> Deoxyinosine + Orthophosphate (R12958, EC 3.1.3.5). Catalysed by 5'-nucleotidase: P4826_16400; 5'/3'-nucleotidase: surE.
- IDP <=> ITP. ATP + IDP <=> ADP + ITP (R00722, EC 2.7.4.6). Catalysed by nucleoside-diphosphate kinase: ndk.
- dAMP <=> dADP. ATP + dAMP <=> ADP + dADP (R01547, EC 2.7.4.3). Catalysed by adenylate kinase: adk.
- dAMP => Deoxyadenosine. dAMP + H2O <=> Deoxyadenosine + Orthophosphate (R02088, EC 3.1.3.5). Catalysed by 5'-nucleotidase: P4826_16400; 5'/3'-nucleotidase: surE.

Name of this pathway: Nucleotide metabolism - Diaphorobacter limosus
KEGG pathway dls01232
Class: Pathway map

Modules complete in this genome:
- Adenine ribonucleotide biosynthesis, IMP => ADP,ATP (M00049)
- Guanine ribonucleotide biosynthesis, IMP => GDP,GTP (M00050)
- Pyrimidine ribonucleotide biosynthesis, UMP => UDP/UTP,CDP/CTP (M00052)
- Deoxyribonucleotide biosynthesis, ADP/GDP/CDP/UDP => dATP/dGTP/dCTP/dUTP (M00053)
- Pyrimidine deoxyribonucleotide biosynthesis, UDP => dTTP (M00938)
- Guanine ribonucleotide degradation, GMP => Urate (M00959)
- Adenine ribonucleotide degradation, AMP => Urate (M00958)
